One subsystem of 90241.3 (emmamglass/ProbioticsAndWomensHealth), a genome-scale metabolic model of Lwoffella lincolnii: 16 reactions and 20 genes.
The model file names no subsystems; reactions are grouped by the subsystem or pathway that their identifiers have in BiGG, VMH, KEGG or MetaCyc, so a group may be only a fragment of its pathway.
The model names genes by KEGG entries, such as mka:MK0192. These are probably homologs, not this organism's own genes.

reaction | equation | compartment | EC | gene rule | PMID
Magnesium-protoporphyrin IX chelatase | Mg + Protoporphyrin + H2O + ATP ⇌ Mg-protoporphyrin IX + ADP + Phosphate + 3 H+ | cytosol | 6.6.1.1 | mka:MK0192 | -
Ferroxidase, Iron Ii:Oxygen Oxidoreductase | 4 Fe2+ + O2 + 4 H+ ⇌ 4 fe3 + 2 H2O | cytosol | 1.16.3.1 | mos:AXE82_09295 or bum:AXG89_11150 or mct:MCR_1039 | -
Anaerobic Cobalt Chelatase | Co2+ + Sirohydrochlorin ⇌ Cobalt-precorrin 2 + 2 H+ | cytosol | 4.99.1.3 | kal:KALB_1452 | -
chlorophyllide-a:NADP+ oxidoreductase | Divinylprotochlorophyllide + NADPH + H+ ⇌ NADP + Protochlorophyllide | cytosol | 1.3.1.75 | suam:BOO69_04815 | -
Atp-Dependent Ferredoxin:Protochlorophyllide-A 7,8-Oxidoreductase | Protochlorophyllide + H2O + ATP + H+ ⇌ Chlorophyllide + ADP + Phosphate | cytosol | 1.18.-.-, 1.3.7.7 | proc:Ptc2401_02080 | -
4VCR | NADP + Chlorophyllide ⇌ Divinyl chlorophyllide a + NADPH + H+ | cytosol | 1.3.1.75 | suam:BOO69_04815 | -
RXN-10642 | UroporphyrinogenI + 4 H+ → CoproporphyrinogenI + 4 CO2 | cytosol | 4.1.1.37 | pali:A3K91_0832 | -
S-Adenosyl-L-Methionine:Cobalt-Precorrin-5B (C1)-Methyltransferase | Cobalt-precorrin 5B + S-Adenosyl-L-methionine ⇌ Cobalt-precorrin 6 + S-Adenosyl-homocysteine + H+ | cytosol | 2.1.1.195 | fpa:FPR_29210 or fpra:CG447_11805 or pth:PTH_0951 | -
FCLT | Protoporphyrin + Fe2+ ⇌ Heme + 2 H+ | cytosol | 4.99.1.1 | mos:AXE82_06165 | -
(S)-4-Amino-5-oxopentanoate 4,5-aminomutase | L-Glutamate1-semialdehyde ⇌ 5-Aminolevulinate | cytosol | 5.4.3.8 | psya:AOT82_1612 or nfa:NFA_14400 | -
5-Aminolevulinate hydro-lyase(adding 5-aminolevulinate and | 2 5-Aminolevulinate → Porphobilinogen + 2 H2O + H+ | cytosol | 4.2.1.24 | pso:PSYCG_09100 | -
(4-[2-carboxyethyl]-3-[carboxymethyl]pyrrol-2-yl)methyltransferase (hydrolysing) | H2O + 4 Porphobilinogen → Hydroxymethylbilane + 4 NH3 | cytosol | 2.5.1.61, 4.3.1.8 | mos:AXE82_08140 | -
Hydroxymethylbilane hydro-lyase(cyclizing) | Hydroxymethylbilane ⇌ H2O + UroporphyrinogenIII | cytosol | 4.2.1.75 | pcr:Pcryo_0099 | -
Uroporphyrinogen Iii Decarboxylase | UroporphyrinogenIII + 4 H+ → CoproporphyrinogenIII + 4 CO2 | cytosol | 4.1.1.37 | pali:A3K91_0832 | -
Coproporphyrinogen-Iii:S-Adenosyl-L-Methionine Oxidoreductase(Decarboxylating) | 2 S-Adenosyl-L-methionine + CoproporphyrinogenIII ⇌ ProtoporphyrinogenIX + 2 CO2 + 2 L-Methionine + 2 5'-Deoxyadenosine | cytosol | 1.3.98.3, 1.3.99.22 | cap:CLDAP_23350 or mos:AXE82_07415 | -
CobT | Dimethylbenzimidazole + Nicotinate ribonucleotide ⇌ alpha-Ribazole 5'-phosphate + H+ + Niacin | cytosol | 2.4.2.21 | bpsa:BBU_1201 | -

Genes: proc:Ptc2401_02080, mka:MK0192, mos:AXE82_09295, bum:AXG89_11150, mct:MCR_1039, kal:KALB_1452, suam:BOO69_04815, pali:A3K91_0832, fpa:FPR_29210, fpra:CG447_11805, pth:PTH_0951, pso:PSYCG_09100, mos:AXE82_06165, mos:AXE82_08140, cap:CLDAP_23350, mos:AXE82_07415, psya:AOT82_1612, nfa:NFA_14400, bpsa:BBU_1201, pcr:Pcryo_0099

Subsystem: Porphyrin and chlorophyll metabolism